AGORA2 Escherichia coli 93 001: Tyrosine metabolism
Organism: Escherichia coli 93 001
9 reactions and 15 genes.

reaction | equation | compartment | EC | gene rule | PMID
34DHOXPEGOX: 3, 4-Dihydroxyphenylethyleneglycol:NAD+ Oxidoreductase | 3,4-Dihydroxymandelaldehyde + proton + Nicotinamide adenine dinucleotide - reduced ⇌ 3,4-Dihydroxyphenylethyleneglycol + Nicotinamide adenine dinucleotide | cytosol | 1.1.1.1 | EC93001_RS03245 or EC93001_RS10295 or EC93001_RS24240 or EC93001_RS12125 or EC93001_RS28105 | -
GNSTOR: Gentisate:oxygen 1,2-oxidoreductase (decyclizing) | 2,5-dihydroxybenzoate + O2 ⇌ proton + Maleylpyruvate | cytosol | - | WP_000131688.1 or EC93001_RS16535 | -
MPTI: 3-Maleylpyruvate cis-trans-isomerase | Maleylpyruvate ⇌ 3-Fumarylpyruvate | cytosol | - | WP_000861334.1 | -
L_AROND: Arogenate dehydrogenase (NAD+) | L-Arogenate + Nicotinamide adenine dinucleotide ⇌ Carbon dioxide + Nicotinamide adenine dinucleotide - reduced + L-tyrosine | cytosol | 1.3.1.43 | 1005481.3.3481_10_23.peg | -
2IMZS: 2-iminoacetate synthase | S-Adenosyl-L-methionine + Nicotinamide adenine dinucleotide phosphate - reduced + L-tyrosine ⇌ 5-Deoxyadenosine + proton + Iminoglycine + L-methionine + Nicotinamide adenine dinucleotide phosphate + p-Cresol | cytosol | - | 1005481.3.4965.peg | -
TYRTA: Tyrosine Transaminase | 2-Oxoglutarate + L-tyrosine ⇌ 3-(4-hydroxyphenyl)pyruvate + L-glutamate | cytosol | 2.6.1.1, 2.6.1.5, 2.6.1.57, 2.6.1.9 | 1005481.3.1258_16_21.peg or 1005481.3.1258_16_21.peg or 1005481.3.2858_20.peg or 1005481.3.5036_16.peg | -
34HPPORdc: 4-Hydroxyphenylpyruvate:oxygen oxidoreductase (decarboxylating) | 2 3-(4-hydroxyphenyl)pyruvate + O2 → 2 4-hydroxyphenylacetate + 2 Carbon dioxide | cytosol | - | WP_000815358.1 | -
PPND: prephenate dehydrogenase | Nicotinamide adenine dinucleotide + Prephenate → 3-(4-hydroxyphenyl)pyruvate + Carbon dioxide + Nicotinamide adenine dinucleotide - reduced | cytosol | 1.3.1.12 | 1005481.3.3481_10_23.peg | -
PPND2: PrephenateNADP+ oxidoreductase(decarboxylating) | Nicotinamide adenine dinucleotide phosphate + Prephenate → 3-(4-hydroxyphenyl)pyruvate + Carbon dioxide + Nicotinamide adenine dinucleotide phosphate - reduced | cytosol | 1.3.1.13 | EC93001_RS19015 | -